2-Oxocarboxylic acid metabolism - Micromonospora cynarisoli HUAS LYJ1
KEGG pathway mcyn01210
Organism: Micromonospora cynarisoli HUAS LYJ1
Genes are placed on KEGG's reference pathway by orthology. The organism may not use every step.
Only part of this genome's gene assignments is listed here.
Class: Pathway map

2-Oxocarboxylic acids, also called 2-oxo acids and alpha-keto acids, are the most elementary set of metabolites that includes pyruvate (2-oxopropanoate), 2-oxobutanoate, oxaloacetate (2-oxosuccinate) and 2-oxoglutarate. This diagram illustrates the architecture of chain extension and modification reaction modules for 2-oxocarboxylic acids. The chain extension module RM001 is a tricarboxylic pathway where acetyl-CoA derived carbon is used to extend the chain length by one. The chain modification modules RM002 (including RM032) and RM033, together with a reductive amination step (RC00006 or RC00036), generate basic and branched-chain amino acids, respectively. The modification module RM030 is used in the biosynthesis of glucosinolates, a class of plant secondary metabolites, for conversion to oxime followed by addition of thio-glucose moiety. Furthermore, the chain extension from 2-oxoadipate to 2-oxosuberate is followed by coenzyme B biosynthesis in methonogenic archaea.

## Reactions
Pyruvate => (S)-2-Acetolactate. (S)-2-Acetolactate + CO2 <=> 2 Pyruvate (R00226, EC 2.2.1.6). Catalysed by acetolactate synthase I/III small subunit: ilvN (Q2K16_27755).
2-Oxobutanoate => (S)-2-Aceto-2-hydroxybutanoate. Pyruvate + 2-Oxobutanoate <=> (S)-2-Aceto-2-hydroxybutanoate + CO2 (R08648, EC 2.2.1.6). Catalysed by acetolactate synthase I/III small subunit: ilvN.
N-Acetyl-L-glutamate => N-Acetyl-L-glutamate 5-phosphate. ATP + N-Acetyl-L-glutamate <=> ADP + N-Acetyl-L-glutamate 5-phosphate (R02649, EC 2.7.2.8). Catalysed by acetylglutamate kinase: argB (Q2K16_31845).
N-Acetyl-L-glutamate 5-phosphate => N-Acetyl-L-glutamate 5-semialdehyde. N-Acetyl-L-glutamate 5-semialdehyde + Orthophosphate + NADP+ <=> N-Acetyl-L-glutamate 5-phosphate + NADPH + H+ (R03443, EC 1.2.1.38). Catalysed by N-acetyl-gamma-glutamyl-phosphate reductase: argC (Q2K16_31835).
2-Oxoglutarate => Succinyl-CoA. 2-Oxoglutarate + CoA + NAD+ <=> Succinyl-CoA + CO2 + NADH + H+ (R08549, EC 1.2.1.105). Catalysed by dihydrolipoyl dehydrogenase: lpdA (Q2K16_11770).
2-Oxoadipate => Glutaryl-CoA. 2-Oxoadipate + CoA + NAD+ <=> Glutaryl-CoA + CO2 + NADH + H+ (R01933, EC 1.2.1.-). Catalysed by dihydrolipoyl dehydrogenase: lpdA.
Pyruvate => Acetyl-CoA. Pyruvate + CoA + NAD+ <=> Acetyl-CoA + CO2 + NADH + H+ (R00209, EC 1.2.1.104). Catalysed by dihydrolipoyl dehydrogenase: lpdA.
3-Methyl-2-oxobutanoic acid => 2-Methylpropanoyl-CoA. 3-Methyl-2-oxobutanoic acid + CoA + NAD+ <=> 2-Methylpropanoyl-CoA + CO2 + NADH + H+ (R01210, EC 1.2.1.25). Catalysed by 2-oxoisovalerate dehydrogenase E1 component subunit alpha: pdhA (Q2K16_05635), pdhA (Q2K16_19785); dihydrolipoyl dehydrogenase: lpdA.
(S)-3-Methyl-2-oxopentanoic acid => (S)-2-Methylbutanoyl-CoA. (S)-3-Methyl-2-oxopentanoic acid + CoA + NAD+ <=> (S)-2-Methylbutanoyl-CoA + CO2 + NADH + H+ (R03171, EC 1.2.1.25). Catalysed by 2-oxoisovalerate dehydrogenase E1 component subunit alpha: pdhA; dihydrolipoyl dehydrogenase: lpdA.
4-Methyl-2-oxopentanoate => 3-Methylbutanoyl-CoA. 4-Methyl-2-oxopentanoate + CoA + NAD+ <=> 3-Methylbutanoyl-CoA + CO2 + NADH + H+ (R01651, EC 1.2.1.25). Catalysed by 2-oxoisovalerate dehydrogenase E1 component subunit alpha: pdhA; dihydrolipoyl dehydrogenase: lpdA.
